Geraniol degradation in Legionella pneumophila 2300/99 Alcoy
Subsystem of 423212.4 (emmamglass/PATHGENN), a genome-scale metabolic model of Legionella pneumophila 2300/99 Alcoy. It holds 7 reactions and 5 genes.
The model file names no subsystems; reactions are grouped by the subsystem or pathway that their identifiers have in BiGG, VMH, KEGG or MetaCyc, so a group may be only a fragment of its pathway.
Identifiers like lpc:LPC_1274 are KEGG genes, often of other species, which seem to stand in for this genome's matching genes.

reaction | equation | compartment | EC | gene rule | PMID
rxn07879_c: 3-Hydroxy-3-(4-Methylpent-3-En-1-Yl)Glutaryl-Coa Acetate-Lyase (7-Methyl-3-Oxooct-6-Enoyl-Coa-Forming) | 3-Hydroxy-3-(4-methylpent-3-en-1-yl)glutaryl-CoA ⇌ 7-Methyl-3-oxo-6-octenoyl-CoA + Acetate | cytosol | 4.1.3.26, 4.1.3.4 | lpc:LPC_1274 | -
rxn07880_c: 7-methyl-3-oxo-6-octenoyl-CoA:acetyl-CoA C-acyltransferase | CoA + 7-Methyl-3-oxo-6-octenoyl-CoA ⇌ 5-Methylhex-4-enoyl-CoA + Acetyl-CoA | cytosol | 2.3.1.-, 2.3.1.16 | lpn:lpg1353 | -
rxn07884_c: 3-methylcrotonyl-CoA:acetyl-CoA C-acyltransferase | 5-Methyl-3-oxo-4-hexenoyl-CoA + CoA ⇌ Acetyl-CoA + Dimethylacryloyl-CoA | cytosol | 2.3.1.-, 2.3.1.16 | lpn:lpg1353 | -
rxn07882_c: 3-hydroxy-5-methylhex-4-enoyl-CoA hydro-lyase | (2E)-5-Methylhexa-2,4-dienoyl-CoA + H2O ⇌ 3-Hydroxy-5-methylhex-4-enoyl-CoA | cytosol | 4.2.1.-, 4.2.1.17 | lpm:LP6_0860 or lpc:LPC_1023 | -
rxn07883_c: 3-hydroxy-5-methylhex-4-enoyl-CoA:NAD+ oxidoreductase | NAD + 3-Hydroxy-5-methylhex-4-enoyl-CoA ⇌ 5-Methyl-3-oxo-4-hexenoyl-CoA + NADH + H+ | cytosol | 1.1.1.35 | lpc:LPC_1023 | -
rxn07876_c: rxn07876 | (R)-(+)-Citronellal + H2O + NAD ⇌ Citronellate + NADH + 2 H+ | cytosol | 1.2.1.- | lpc:LPC_0798 | -
rxn07885_c: rxn07885 | (S)-(-)-Citronellal + H2O + NAD ⇌ NADH + 2 H+ + Citronellate | cytosol | 1.2.1.- | lpc:LPC_0798 | -

Genes: lpc:LPC_1274, lpm:LP6_0860, lpc:LPC_1023, lpn:lpg1353, lpc:LPC_0798